Cardiolipin Biosynthesis CL(16:0/22:5(4Z,7Z,10Z,13Z,16Z)/22:5(4Z,7Z,10Z,13Z,16Z)/22:5(7Z,10Z,13Z,16Z,19Z)) (SMP0077580, PW078596)

Organism: Bos taurus
Category: Metabolic

Steps:
1. NADH + Dihydroxyacetone phosphate + Hydrogen Ion => NAD + Glycerol 3-phosphate; enzyme: Glycerol-3-phosphate dehydrogenase [NAD(+)], cytoplasmic (GPD1)
2. Palmityl-CoA + Glycerol 3-phosphate => Coenzyme A + LPA(16:0/0:0); enzyme: Dihydroxyacetone phosphate acyltransferase (GNPAT)
3. Osbondoyl-CoA + LPA(16:0/0:0) => Coenzyme A + PA(16:0/22:5(4Z,7Z,10Z,13Z,16Z)); enzyme: 1-acyl-sn-glycerol-3-phosphate acyltransferase delta (AGPAT4)
4. Transport: PA(16:0/22:5(4Z,7Z,10Z,13Z,16Z)) [Mitochondrial Outer Membrane] => PA(16:0/22:5(4Z,7Z,10Z,13Z,16Z)) [Mitochondrial Inner Membrane]
5. PA(16:0/22:5(4Z,7Z,10Z,13Z,16Z)) + Cytidine triphosphate => CDP-DG(16:0/22:5(4Z,7Z,10Z,13Z,16Z)) + Pyrophosphate; enzyme: Phosphatidate cytidylyltransferase 2 (CDS2); EC 2.7.7.41
6. CDP-DG(16:0/22:5(4Z,7Z,10Z,13Z,16Z)) + Glycerol 3-phosphate => Cytidine monophosphate + PGP(16:0/22:5(4Z,7Z,10Z,13Z,16Z)); enzyme: CDP-diacylglycerol--glycerol-3-phosphate 3-phosphatidyltransferase, mitochondrial (PGS1); EC 2.7.8.5
7. Water + PGP(16:0/22:5(4Z,7Z,10Z,13Z,16Z)) => PG(16:0/22:5(4Z,7Z,10Z,13Z,16Z)) + Phosphate; enzyme: Protein tyrosine phosphatase, mitochondrial 1 (PTPMT1)
8. PG(16:0/22:5(4Z,7Z,10Z,13Z,16Z)) + CDP-DG(22:5(4Z,7Z,10Z,13Z,16Z)/22:5(7Z,10Z,13Z,16Z,19Z)) => Cytidine monophosphate + CL(16:0/22:5(4Z,7Z,10Z,13Z,16Z)/22:5(4Z,7Z,10Z,13Z,16Z)/22:5(7Z,10Z,13Z,16Z,19Z)); enzyme: CRLS1 protein (CRLS1)

Linked pathways:
Glycolysis via Dihydroxyacetone phosphate

Proteins:
Glycerol-3-phosphate dehydrogenase [NAD(+)], cytoplasmic (GPD1, Q5EA88); Phosphatidate cytidylyltransferase 2 (CDS2, A0JNC1); Dihydroxyacetone phosphate acyltransferase (GNPAT, A4IF87); CDP-diacylglycerol--glycerol-3-phosphate 3-phosphatidyltransferase, mitochondrial (PGS1, Q2KJ28); CRLS1 protein (CRLS1, A5PJS7); Protein tyrosine phosphatase, mitochondrial 1 (PTPMT1, Q2NKZ7); 1-acyl-sn-glycerol-3-phosphate acyltransferase delta (AGPAT4, Q5E9R2)

Metabolites:
CDP-DG(16:0/22:5(4Z,7Z,10Z,13Z,16Z)); CDP-DG(22:5(4Z,7Z,10Z,13Z,16Z)/22:5(7Z,10Z,13Z,16Z,19Z)); CL(16:0/22:5(4Z,7Z,10Z,13Z,16Z)/22:5(4Z,7Z,10Z,13Z,16Z)/22:5(7Z,10Z,13Z,16Z,19Z)); Coenzyme A; Cytidine monophosphate; Cytidine triphosphate; Dihydroxyacetone phosphate; Glycerol 3-phosphate; Hydrogen Ion; LPA(16:0/0:0); NAD; NADH; Osbondoyl-CoA; PA(16:0/22:5(4Z,7Z,10Z,13Z,16Z)); PG(16:0/22:5(4Z,7Z,10Z,13Z,16Z)); PGP(16:0/22:5(4Z,7Z,10Z,13Z,16Z)); Palmityl-CoA; Phosphate; Pyrophosphate; Water

Summary:
Cardiolipin (CL) is an important component of the inner mitochondrial membrane where it constitutes about 20% of the total lipid composition. It is essential for the optimal function of numerous enzymes that are involved in mitochondrial energy metabolism. (Wikipedia) Cardiolipin biosynthesis occurs mainly in the mitochondria, but there also exists an alternative synthesis route for CDP-diacylglycerol that takes place in the endoplasmic reticulum. This second route may supplement this pathway. All membrane-localized enzymes are coloured dark green in the image. First, dihydroxyacetone phosphate (or glycerone phosphate) from glycolysis is used by the cytosolic enzyme glycerol-3-phosphate dehydrogenase [NAD(+)] to synthesize sn-glycerol 3-phosphate. Second, the mitochondrial outer membrane enzyme glycerol-3-phosphate acyltransferase esterifies an acyl-group to the sn-1 position of sn-glycerol 3-phosphate to form 1-acyl-sn-glycerol 3-phosphate (lysophosphatidic acid or LPA). Third, the enzyme 1-acyl-sn-glycerol-3-phosphate acyltransferase converts LPA into phosphatidic acid (PA or 1,2-diacyl-sn-glycerol 3-phosphate) by esterifying an acyl-group to the sn-2 position of the glycerol backbone. PA is then transferred to the inner mitochondrial membrane to continue cardiolipin synthesis. Fourth, magnesium-dependent phosphatidate cytidylyltransferase catalyzes the conversion of PA into CDP-diacylglycerol. Fifth, CDP-diacylglycerol--glycerol-3-phosphate 3-phosphatidyltransferase synthesizes phosphatidylglycerophosphate (PGP). Sixth, phosphatidylglycerophosphatase and protein-tyrosine phosphatase dephosphorylates PGP to form phosphatidylglycerol (PG). Last, cardiolipin synthase catalyzes the synthesis of cardiolipin by transferring a phosphatidyl group from a second CDP-diacylglycerol to PG. It requires a divalent metal cation cofactor.